One subsystem of AGORA 1.03 Lactobacillus brevis subsp. gravesensis ATCC 27305, a genome-scale metabolic model of Lactobacillus brevis subsp. gravesensis ATCC 27305: 4 reactions and 4 genes.

reaction | equation | compartment | EC | gene rule | PMID
S-adenosylmethione:2-demthylmenaquinone methyltransferase (menaquinone 8) | 2-Demethylmenaquinone 8 + S-Adenosyl-L-methionine <-> S-Adenosyl-L-homocysteine + proton + Menaquinone 8 | cytosol | - | 525310.3.peg.102 or 525310.3.peg.359 | -
2-heptaprenyl-1,4-naphthoquinone methyltransferase (EC 2.1.1.163) | S-Adenosyl-L-methionine + Demethylphylloquinone <-> S-Adenosyl-L-homocysteine + proton + phylloquinone | cytosol | - | 525310.3.peg.102 or 525310.3.peg.102 or 525310.3.peg.359 | -
o-succinylbenzoate-CoA ligase | ATP + Coenzyme A + o-Succinylbenzoate -> AMP + Diphosphate + O-Succinylbenzoyl-CoA | cytosol | 6.2.1.26 | 525310.3.peg.132 | -
naphthoate synthase | O-Succinylbenzoyl-CoA -> Coenzyme A + 1,4-Dihydroxy-2-naphthoate | cytosol | 4.1.3.36 | 525310.3.peg.131 | -

Genes: 525310.3.peg.102, 525310.3.peg.359, 525310.3.peg.131, 525310.3.peg.132

Subsystem: Ubiquinone and other terpenoid-quinone biosynthesis